Pathway: 2-Oxocarboxylic acid metabolism - Vreelandella sulfidaeris
KEGG pathway hsr01210
Organism: Vreelandella sulfidaeris (Prokaryotes > Bacteria > other Gammaproteobacteria > Vreelandella)
Derived from the reference map by orthology, which does not show that the pathway is active here.
Class: Pathway map

## Citrate cycle, first carbon oxidation, oxaloacetate => 2-oxoglutarate (module M00010, complete in this genome)
1) Oxaloacetate + Acetyl-CoA => Citrate. Citrate + CoA <=> Acetyl-CoA + H2O + Oxaloacetate (R00351, EC 2.3.3.1, 2.3.3.5). Catalysed by citrate synthase: HSBAA_16740; 2-methylcitrate synthase: prpC (HSBAA_41880).
2) Citrate => Isocitrate. Citrate <=> cis-Aconitate + H2O (R01325, EC 4.2.1.3). Catalysed by aconitate hydratase: HSBAA_55290; aconitate hydratase A / 2-methylisocitrate dehydratase: HSBAA_55290, HSBAA_55270, HSBAA_55280. Then: Isocitrate <=> cis-Aconitate + H2O (R01900, EC 4.2.1.3). Catalysed by aconitate hydratase: HSBAA_55290; aconitate hydratase A / 2-methylisocitrate dehydratase: HSBAA_55290, HSBAA_55270, HSBAA_55280. Alternatively: Citrate <=> Isocitrate (R01324, EC 4.2.1.3). Catalysed by aconitate hydratase: HSBAA_55290; aconitate hydratase A / 2-methylisocitrate dehydratase: HSBAA_55290, HSBAA_55270, HSBAA_55280.
3) Isocitrate => 2-Oxoglutarate. Isocitrate + NADP+ <=> Oxalosuccinate + NADPH + H+ (R01899, EC 1.1.1.42). Catalysed by isocitrate dehydrogenase: icd (HSBAA_17590). Then: Oxalosuccinate <=> 2-Oxoglutarate + CO2 (R00268, EC 1.1.1.42). Catalysed by isocitrate dehydrogenase: icd. Alternatively: Isocitrate + NADP+ <=> 2-Oxoglutarate + CO2 + NADPH + H+ (R00267, EC 1.1.1.42). Catalysed by isocitrate dehydrogenase: icd.

## Leucine biosynthesis, 2-oxoisovalerate => 2-oxoisocaproate (module M00432, complete in this genome)
1) 3-Methyl-2-oxobutanoic acid + Acetyl-CoA => alpha-Isopropylmalate. alpha-Isopropylmalate + CoA <=> Acetyl-CoA + 3-Methyl-2-oxobutanoic acid + H2O (R01213, EC 2.3.3.13). Catalysed by 2-isopropylmalate synthase: HSBAA_23220, HSBAA_49820.
2) alpha-Isopropylmalate => (2R,3S)-3-Isopropylmalate. alpha-Isopropylmalate <=> 2-Isopropylmaleate + H2O (R03968, EC 4.2.1.33). Catalysed by 3-isopropylmalate/(R)-2-methylmalate dehydratase large subunit: leuC (HSBAA_37290); 3-isopropylmalate/(R)-2-methylmalate dehydratase small subunit: leuD (HSBAA_37280). Then: (2R,3S)-3-Isopropylmalate <=> 2-Isopropylmaleate + H2O (R04001, EC 4.2.1.33). Catalysed by 3-isopropylmalate/(R)-2-methylmalate dehydratase large subunit: leuC; 3-isopropylmalate/(R)-2-methylmalate dehydratase small subunit: leuD.
3) (2R,3S)-3-Isopropylmalate => 4-Methyl-2-oxopentanoate. (2R,3S)-3-Isopropylmalate + NAD+ <=> (2S)-2-Isopropyl-3-oxosuccinate + NADH + H+ (R04426, EC 1.1.1.85). Catalysed by 3-isopropylmalate dehydrogenase: leuB (HSBAA_37260). Then: 4-Methyl-2-oxopentanoate + CO2 <=> (2S)-2-Isopropyl-3-oxosuccinate (R01652). Non-enzymatic.

## Valine/isoleucine biosynthesis, pyruvate => valine / 2-oxobutanoate => isoleucine (module M00019, partly present)
1) Pyruvate => (S)-2-Acetolactate. (S)-2-Acetolactate + CO2 <=> 2 Pyruvate (R00226, EC 2.2.1.6). Catalysed by acetolactate synthase I/II/III large subunit: HSBAA_57660; acetolactate synthase I/III small subunit: ilvH (HSBAA_55040).
2) (S)-2-Acetolactate <=> 3-Hydroxy-3-methyl-2-oxobutanoic acid (R05071, EC 1.1.1.86). Catalysed by ketol-acid reductoisomerase: HSBAA_51840.
3) 3-Hydroxy-3-methyl-2-oxobutanoic acid => (R)-2,3-Dihydroxy-3-methylbutanoate. (R)-2,3-Dihydroxy-3-methylbutanoate + NADP+ <=> 3-Hydroxy-3-methyl-2-oxobutanoic acid + NADPH + H+ (R04440, EC 1.1.1.86). Catalysed by ketol-acid reductoisomerase: HSBAA_51840.
* Alternative to steps 2-3: (S)-2-Acetolactate => (R)-2,3-Dihydroxy-3-methylbutanoate. (R)-2,3-Dihydroxy-3-methylbutanoate + NADP+ <=> (S)-2-Acetolactate + NADPH + H+ (R04439, EC 1.1.1.86). Catalysed by ketol-acid reductoisomerase: HSBAA_51840.
4) (R)-2,3-Dihydroxy-3-methylbutanoate => 3-Methyl-2-oxobutanoic acid. (R)-2,3-Dihydroxy-3-methylbutanoate <=> 3-Methyl-2-oxobutanoic acid + H2O (R04441, EC 4.2.1.9). Catalysed by dihydroxy-acid dehydratase: ilvD_1 (HSBAA_19780), ilvD_2 (HSBAA_44600).
5) 3-Methyl-2-oxobutanoic acid <=> L-Valine. Reaction R01214. No gene is listed for this step.
6) New starting compound: 2-Oxobutanoate => (S)-2-Aceto-2-hydroxybutanoate. Pyruvate + 2-Oxobutanoate <=> (S)-2-Aceto-2-hydroxybutanoate + CO2 (R08648, EC 2.2.1.6). Catalysed by acetolactate synthase I/II/III large subunit: HSBAA_57660; acetolactate synthase I/III small subunit: ilvH.
7) (S)-2-Aceto-2-hydroxybutanoate <=> (R)-3-Hydroxy-3-methyl-2-oxopentanoate (R05069, EC 1.1.1.86). Catalysed by ketol-acid reductoisomerase: HSBAA_51840.
8) (R)-3-Hydroxy-3-methyl-2-oxopentanoate => (R)-2,3-Dihydroxy-3-methylpentanoate. (R)-2,3-Dihydroxy-3-methylpentanoate + NADP+ <=> (R)-3-Hydroxy-3-methyl-2-oxopentanoate + NADPH + H+ (R05068, EC 1.1.1.86). Catalysed by ketol-acid reductoisomerase: HSBAA_51840.
9) (R)-2,3-Dihydroxy-3-methylpentanoate => (S)-3-Methyl-2-oxopentanoic acid. (R)-2,3-Dihydroxy-3-methylpentanoate <=> (S)-3-Methyl-2-oxopentanoic acid + H2O (R05070, EC 4.2.1.9). Catalysed by dihydroxy-acid dehydratase: ilvD_1, ilvD_2.
10) (S)-3-Methyl-2-oxopentanoic acid <=> L-Isoleucine. Reaction R02199. No gene is listed for this step.

## Ornithine biosynthesis, glutamate => ornithine (module M00028, partly present)
1) L-Glutamate => N-Acetyl-L-glutamate. Acetyl-CoA + L-Glutamate <=> CoA + N-Acetyl-L-glutamate (R00259, EC 2.3.1.1). Catalysed by glutamate N-acetyltransferase / amino-acid N-acetyltransferase: HSBAA_24940; amino-acid N-acetyltransferase: HSBAA_11250; N-acetylglutamate synthase: HSBAA_44950.
2) N-Acetyl-L-glutamate => N-Acetyl-L-glutamate 5-phosphate. ATP + N-Acetyl-L-glutamate <=> ADP + N-Acetyl-L-glutamate 5-phosphate (R02649, EC 2.7.2.8). Catalysed by acetylglutamate kinase: HSBAA_06880.
3) N-Acetyl-L-glutamate 5-phosphate => N-Acetyl-L-glutamate 5-semialdehyde. Reaction R03443. No gene is listed for this step.
4) N-Acetyl-L-glutamate 5-semialdehyde => N-Acetylornithine. N-Acetylornithine + 2-Oxoglutarate <=> N-Acetyl-L-glutamate 5-semialdehyde + L-Glutamate (R02283, EC 2.6.1.11). Catalysed by acetylornithine/N-succinyldiaminopimelate aminotransferase: HSBAA_46860.
5) N-Acetylornithine => L-Ornithine. N-Acetylornithine + H2O <=> Acetate + L-Ornithine (R00669, EC 3.5.1.16). Catalysed by acetylornithine deacetylase: HSBAA_03970. Alternatively: N-Acetylornithine + L-Glutamate <=> L-Ornithine + N-Acetyl-L-glutamate (R02282, EC 2.3.1.35). Catalysed by glutamate N-acetyltransferase / amino-acid N-acetyltransferase: HSBAA_24940.

## Isoleucine biosynthesis, pyruvate => 2-oxobutanoate (module M00535, partly present)
1) Pyruvate => (R)-2-Methylmalate. Reaction R07399. No gene is listed for this step.
2) (R)-2-Methylmalate => 2-Methylmaleate. (R)-2-Methylmalate <=> 2-Methylmaleate + H2O (R03896, EC 4.2.1.35). Catalysed by 3-isopropylmalate/(R)-2-methylmalate dehydratase large subunit: leuC; 3-isopropylmalate/(R)-2-methylmalate dehydratase small subunit: leuD.
3) 2-Methylmaleate => D-erythro-3-Methylmalate. 2-Methylmaleate + H2O <=> D-erythro-3-Methylmalate (R03898, EC 4.2.1.35). Catalysed by 3-isopropylmalate/(R)-2-methylmalate dehydratase large subunit: leuC; 3-isopropylmalate/(R)-2-methylmalate dehydratase small subunit: leuD.
4) D-erythro-3-Methylmalate => 2-Oxobutanoate. 2-Oxobutanoate + CO2 + NADH + H+ <=> D-erythro-3-Methylmalate + NAD+ (R00994, EC 1.1.1.85). Catalysed by 3-isopropylmalate dehydrogenase: leuB.

## Further reactions
* L-Aspartate => 4-Phospho-L-aspartate. ATP + L-Aspartate <=> ADP + 4-Phospho-L-aspartate (R00480, EC 2.7.2.4). Catalysed by aspartate kinase: HSBAA_10670.
* 4-Phospho-L-aspartate => L-Aspartate 4-semialdehyde. L-Aspartate 4-semialdehyde + Orthophosphate + NADP+ <=> 4-Phospho-L-aspartate + NADPH + H+ (R02291, EC 1.2.1.11). Catalysed by aspartate-semialdehyde dehydrogenase: HSBAA_37250.
* 2-Oxoglutarate <=> L-Glutamate. L-Alanine + 2-Oxoglutarate <=> Pyruvate + L-Glutamate (R00258, EC 2.6.1.2). Catalysed by alanine-synthesizing transaminase: HSBAA_17980.
* 2-Oxoglutarate => Succinyl-CoA. 2-Oxoglutarate + CoA + NAD+ <=> Succinyl-CoA + CO2 + NADH + H+ (R08549, EC 1.2.1.105). Catalysed by 2-oxoglutarate dehydrogenase E1 component: HSBAA_16810; dihydrolipoyl dehydrogenase: lpdG (HSBAA_16860); 2-oxoglutarate dehydrogenase E2 component (dihydrolipoamide succinyltransferase): sucB (HSBAA_16850).
* 2-Oxoadipate => Glutaryl-CoA. 2-Oxoadipate + CoA + NAD+ <=> Glutaryl-CoA + CO2 + NADH + H+ (R01933, EC 1.2.1.-). Catalysed by dihydrolipoyl dehydrogenase: lpdG; 2-oxoglutarate dehydrogenase E2 component (dihydrolipoamide succinyltransferase): sucB.
* Pyruvate => Acetyl-CoA. Pyruvate + CoA + NAD+ <=> Acetyl-CoA + CO2 + NADH + H+ (R00209, EC 1.2.1.104). Catalysed by pyruvate dehydrogenase E1 component: aceE (HSBAA_52820); dihydrolipoyl dehydrogenase: lpdG; pyruvate dehydrogenase E2 component (dihydrolipoyllysine-residue acetyltransferase): aceF (HSBAA_52800).
* 3-Methyl-2-oxobutanoic acid => 2-Methylpropanoyl-CoA. 3-Methyl-2-oxobutanoic acid + CoA + NAD+ <=> 2-Methylpropanoyl-CoA + CO2 + NADH + H+ (R01210, EC 1.2.1.25). Catalysed by 2-oxoisovalerate dehydrogenase E1 component subunit alpha: HSBAA_34940; 2-oxoisovalerate dehydrogenase E1 component subunit beta: HSBAA_34900; dihydrolipoyl dehydrogenase: lpdG.
* (S)-3-Methyl-2-oxopentanoic acid => (S)-2-Methylbutanoyl-CoA. (S)-3-Methyl-2-oxopentanoic acid + CoA + NAD+ <=> (S)-2-Methylbutanoyl-CoA + CO2 + NADH + H+ (R03171, EC 1.2.1.25). Catalysed by 2-oxoisovalerate dehydrogenase E1 component subunit alpha: HSBAA_34940; 2-oxoisovalerate dehydrogenase E1 component subunit beta: HSBAA_34900; dihydrolipoyl dehydrogenase: lpdG.
* alpha-Isopropylmalate => (2R,3S)-3-Isopropylmalate. (2R,3S)-3-Isopropylmalate <=> alpha-Isopropylmalate (R10170, EC 4.2.1.33). Catalysed by 3-isopropylmalate/(R)-2-methylmalate dehydratase large subunit: leuC; 3-isopropylmalate/(R)-2-methylmalate dehydratase small subunit: leuD.
* (2R,3S)-3-Isopropylmalate => 4-Methyl-2-oxopentanoate. (2R,3S)-3-Isopropylmalate + NAD+ <=> 4-Methyl-2-oxopentanoate + CO2 + NADH + H+ (R10052, EC 1.1.1.85). Catalysed by 3-isopropylmalate dehydrogenase: leuB.
* 4-Methyl-2-oxopentanoate => 3-Methylbutanoyl-CoA. 4-Methyl-2-oxopentanoate + CoA + NAD+ <=> 3-Methylbutanoyl-CoA + CO2 + NADH + H+ (R01651, EC 1.2.1.25). Catalysed by 2-oxoisovalerate dehydrogenase E1 component subunit alpha: HSBAA_34940; 2-oxoisovalerate dehydrogenase E1 component subunit beta: HSBAA_34900; dihydrolipoyl dehydrogenase: lpdG.
* L-Alanine <=> Pyruvate. L-Alanine + Glyoxylate <=> Pyruvate + Glycine (R00369, EC 2.6.1.44). Catalysed by alanine-glyoxylate transaminase / serine-glyoxylate transaminase / serine-pyruvate transaminase: HSBAA_52090.
* 2-(2'-Methylthio)ethylmalic acid <=> 3-(2'-Methylthio)ethylmalic acid (R08620, EC 4.2.1.170). Catalysed by 3-isopropylmalate/(R)-2-methylmalate dehydratase large subunit: leuC.
* 2-(3'-Methylthio)propylmalic acid <=> 3-(3'-Methylthio)propylmalic acid (R08624, EC 4.2.1.170). Catalysed by 3-isopropylmalate/(R)-2-methylmalate dehydratase large subunit: leuC.
* 2-(4'-Methylthio)butylmalic acid <=> 3-(4'-Methylthio)butylmalic acid (R08628, EC 4.2.1.170). Catalysed by 3-isopropylmalate/(R)-2-methylmalate dehydratase large subunit: leuC.
* 2-(5'-Methylthio)pentylmalic acid <=> 3-(5'-Methylthio)pentylmalic acid (R08634, EC 4.2.1.170). Catalysed by 3-isopropylmalate/(R)-2-methylmalate dehydratase large subunit: leuC.
* 2-(6'-Methylthio)hexylmalic acid <=> 3-(6'-Methylthio)hexylmalic acid (R08641, EC 4.2.1.170). Catalysed by 3-isopropylmalate/(R)-2-methylmalate dehydratase large subunit: leuC.
* 2-(7'-Methylthio)heptylmalic acid <=> 3-(7'-Methylthio)heptylmalic acid (R08645, EC 4.2.1.170). Catalysed by 3-isopropylmalate/(R)-2-methylmalate dehydratase large subunit: leuC.

## Modules complete in this genome
* Citrate cycle, first carbon oxidation, oxaloacetate => 2-oxoglutarate (M00010)
* Citrate cycle, second carbon oxidation, 2-oxoglutarate => oxaloacetate (M00011)
* Leucine biosynthesis, 2-oxoisovalerate => 2-oxoisocaproate (M00432)
* Pyruvate oxidation, pyruvate => acetyl-CoA (M00307)
